Pathway: Two-component system - Rickettsia rickettsii Arizona
KEGG pathway rra02020
Organism: Rickettsia rickettsii Arizona (Prokaryotes > Bacteria > Alphaproteobacteria > Rickettsia)
The steps and any description are KEGG's general ones. This genome's genes are matched to them by orthology.
Class: Environmental Information Processing > Signal transduction

Interactions and regulation (reference wiring, genes placed by orthology):
* Potassium cation is linked to RPO_03330 [envZ] (relation type not given).
* RPO_03330 [envZ] activates RPO_03335 [ompR] by phosphorylation.
* Nitrogen is linked to RPO_05275 [ntrY] (relation type not given).
* RPO_05275 [ntrY] activates RPO_04780 [ntrX] by phosphorylation.
* RPO_01760 [pleC] activates pleD by phosphorylation.
* pleD is linked to 3',5'-Cyclic diGMP (relation type not given).

Genes:
* RPO_03330: osmolarity sensor protein EnvZ [K07638; EC 2.7.13.3]
* RPO_03335: transcriptional regulatory protein [K07659]
* RPO_00955: endopeptidase [K04771; EC 3.4.21.107]
* RPO_01935: heme O monooxygenase [K02259; EC 1.17.99.9]
* dnaA (RPO_05110): chromosomal replication initiation protein [K02313]
* RPO_03620: protein U [K27078]
* RPO_03660: protein U [K27078]
* RPO_03780: glutamine synthetase [K01915; EC 6.3.1.2]
* RPO_05275: nitrogen regulation protein [K13598; EC 2.7.13.3]
* RPO_04780: nitrogen assimilation regulatory protein [K13599]
* RPO_01760: sensory transduction protein kinase [K07716; EC 2.7.13.3]
* pleD (RPO_01820): response regulator PleD [K02488; EC 2.7.7.65]
* RPO_00600: cell cycle transcriptional regulator [K13584]
* RPO_02025: Ubiquinol-cytochrome c reductase iron-sulfur subunit [K00411; EC 7.1.1.8]
* RPO_02030: cytochrome b [K00412]
* RPO_02040: cytochrome c1, heme protein precursor [K00413]
* RPO_01910: cytochrome c [K08738]
* RPO_01630: cyanide-insensitive cytochrome bd-type quinol oxidase subunit I [K00425; EC 7.1.1.7]
* RPO_01635: cytochrome d ubiquinol oxidase subunit II [K00426; EC 7.1.1.7]
* RPO_01730: outer membrane protein tolC precursor [K12340]
* RPO_02590: UDP-N-acetylglucosamine 2-epimerase [K24258; EC 5.1.3.28]
